# De Novo Triacylglycerol Biosynthesis TG(8:0/i-17:0/i-21:0) (SMP0103031, PW104071)

Organism: Mus musculus
Category: Metabolite Pathway / Metabolic
Propagated by homology from SMP0037688

## Description
A triglyceride (TG, triacylglycerol, TAG, or triacylglyceride) is an ester derived from glycerol and three fatty acids. Triglycerides are the main constituents of body fat in humans and other animals, as well as vegetable fat. They are also present in the blood to enable the bidirectional transference of adipose fat and blood glucose from the liver, and are a major component of human skin oils (Wikipedia). De novo biosynthesis of triglycerides is also known as the phosphatidic acid pathway, and it is mainly associated with the liver and adipose tissue. All membrane-localized enzymes are coloured dark green in the image. First, dihydroxyacetone phosphate (or glycerone phosphate) from glycolysis is used by the cytosolic enzyme glycerol-3-phosphate dehydrogenase [NAD(+)] to synthesize sn-glycerol 3-phosphate. Second, the mitochondrial outer membrane enzyme glycerol-3-phosphate acyltransferase esterifies an acyl-group to the sn-1 position of sn-glycerol 3-phosphate to form 1-acyl-sn-glycerol 3-phosphate (lysophosphatidic acid or LPA). The next three steps are localized to the endoplasmic reticulum membrane. The enzyme 1-acyl-sn-glycerol-3-phosphate acyltransferase converts LPA into phosphatidic acid (1,2-diacyl-sn-glycerol 3-phosphate) by esterifying an acyl-group to the sn-2 position of the glycerol backbone. Next, magnesium-dependent phosphatidate phosphatase catalyzes the conversion of phosphatidic acid into diacylglycerol. Last, the enzyme diacylglycerol O-acyltransferase synthesizes triacylglycerol from diacylglycerol and a fatty acyl-CoA.

## Proteins
Diacylglycerol O-acyltransferase 1 (Dgat1, Q9Z2A7); Glycerol-3-phosphate acyltransferase 1, mitochondrial (Gpam, Q61586); Phosphatidate phosphatase LPIN1 (Lpin1, Q91ZP3); 1-acyl-sn-glycerol-3-phosphate acyltransferase beta (Agpat2, Q8K3K7); Glycerol-3-phosphate dehydrogenase [NAD(+)], cytoplasmic (Gpd1, P13707)

## Metabolites
Coenzyme A; DG(8:0/i-17:0/0:0); Dihydroxyacetone phosphate; Glycerol 3-phosphate; Hydrogen Ion; Isoheneicosanoyl-CoA; Isoheptadecanoyl-CoA; LPA(8:0/0:0); NAD; NADH; Octanoyl-CoA; PA(8:0/i-17:0); Phosphate; TG(8:0/i-17:0/i-21:0); Water

## Reactions
1. NADH + Dihydroxyacetone phosphate + Hydrogen Ion => NAD + Glycerol 3-phosphate; catalysed by Glycerol-3-phosphate dehydrogenase [NAD(+)], cytoplasmic (Gpd1)
2. Octanoyl-CoA + Glycerol 3-phosphate => Coenzyme A + LPA(8:0/0:0); catalysed by Glycerol-3-phosphate acyltransferase 1, mitochondrial (Gpam)
3. Transport: LPA(8:0/0:0) [Mitochondrial Outer Membrane] => LPA(8:0/0:0) [Endoplasmic Reticulum Membrane]
4. LPA(8:0/0:0) + Isoheptadecanoyl-CoA => Coenzyme A + PA(8:0/i-17:0); catalysed by 1-acyl-sn-glycerol-3-phosphate acyltransferase beta (Agpat2)
5. Water + PA(8:0/i-17:0) => DG(8:0/i-17:0/0:0) + Phosphate; catalysed by Phosphatidate phosphatase LPIN1 (Lpin1)
6. DG(8:0/i-17:0/0:0) + Isoheneicosanoyl-CoA => TG(8:0/i-17:0/i-21:0) + Coenzyme A; catalysed by Diacylglycerol O-acyltransferase 1 (Dgat1)

## Linked pathways
Glycolysis via Dihydroxyacetone phosphate

## References
PMID 8944226, PMID 3027100, PMID 3755721, PMID 3015943, PMID 11792863, PMID 11138012, PMID 16141072